One subsystem of filtered-Reactions.tbl (DriesClose/Validation-PaRMMoSaHN), a genome-scale metabolic model of an organism or community that the file does not name: 12 reactions and 7 genes.

1. D-Ribose 1,5-phosphomutase, EC 5.4.2.7, 2.7.5.6
   Ribose 1-phosphate <-> ribose-5-phosphate  (cytosol)
   Genes: OCPOBL_01115 or OCPOBL_11070 or OCPOBL_15870 or OCPOBL_27565
   MetaNetX MNXR106810

2. alpha-D-Hexose 1-phosphate 1,6-phosphomutase, EC 5.4.2.2, 2.7.5.1
   alpha-D-Hexose 1-phosphate <-> alpha-D-Hexose 6-phosphate  (cytosol)
   Genes: OCPOBL_27565
   KEGG R03319; MetaNetX MNXR108091

3. 1,4-alpha-D-Glucan:orthophosphate alpha-D-glucosyltransferase, EC 2.4.1.1
   Phosphate + Starch -> Glucose-1-phosphate + Amylose  (cytosol)
   Genes: OCPOBL_18575

4. alpha-D-Glucose 1-phosphate 1,6-phosphomutase, EC 5.4.2.2, 2.7.5.1
   Glucose-1-phosphate <-> D-glucose-6-phosphate  (cytosol)
   Genes: OCPOBL_27565
   KEGG R08639; MetaNetX MNXR102548

5. glycogen phosphorylase, EC 2.4.1.1
   Phosphate + branching glycogen <-> Glucose-1-phosphate + glycogen(n-1)branch  (cytosol)
   Genes: OCPOBL_18575

6. alpha-D-glucose 1,6-phosphomutase, EC 5.4.2.2, 2.7.5.1
   Glucose-1-phosphate <-> beta-D-Glucose 6-phosphate  (cytosol)
   Genes: OCPOBL_27565

7. Amylomaltase (maltotriose), EC 2.4.1.25, 2.4.1.3
   Maltose + Amylotriose <-> D-Glucose + Maltotetraose  (cytosol)
   Genes: OCPOBL_01480 or OCPOBL_12160
   MetaNetX MNXR95800

8. Amylomaltase (maltotetraose), EC 2.4.1.25, 2.4.1.3
   Maltose + Maltotetraose <-> D-Glucose + Maltopentaose  (cytosol)
   Genes: OCPOBL_01480 or OCPOBL_12160
   MetaNetX MNXR95801

9. Amylomaltase (maltopentaose), EC 2.4.1.25, 2.4.1.3
   Maltose + Maltopentaose <-> D-Glucose + Maltohexaose  (cytosol)
   Genes: OCPOBL_01480 or OCPOBL_12160
   MetaNetX MNXR95802

10. Amylomaltase (maltohexaose), EC 2.4.1.25, 2.4.1.3
   Maltose + Maltohexaose <-> D-Glucose + Maltoheptaose  (cytosol)
   Genes: OCPOBL_01480 or OCPOBL_12160
   MetaNetX MNXR95803

11. D-Ribose 1,5-phosphomutase, EC 5.4.2.7, 2.7.5.6
   Ribose 1-phosphate <-> alpha-D-Ribose 5-phosphate  (cytosol)
   Genes: OCPOBL_01115 or OCPOBL_11070 or OCPOBL_15870 or OCPOBL_27565

12. R06185, EC 2.4.1.1
   Phosphate + Dextrin -> Glucose-1-phosphate + Amylose  (cytosol)
   Genes: OCPOBL_18575

Subsystem: starch degradation V